Phenylalanine metabolism in Thalassolituus oleivorans MIL-1
Subsystem of Path2Models BMID000000142820, a genome-scale metabolic model of Thalassolituus oleivorans MIL-1. It holds 10 reactions and 9 genes.
The model assigns no subsystems; reactions are grouped by the KEGG pathway of their KEGG reaction, so a group may be only a fragment of its pathway. Arrows are two-way because the pipeline did not curate directions.

reaction | equation | compartment | EC | gene rule | PMID
Phenylacetate:CoA ligase | diphosphate(3-) + AMP + phenylacetyl-CoA(4-) <-> CoA + ATP + phenylacetate | intracellular | 6.2.1.-, 6.2.1.30 | TOL_RS16845 | -
2-phenylacetamide amidohydrolase | H(+) + H2O + 2-phenylacetamide <-> H(+) + NH4(+) + phenylacetate | intracellular | 3.5.1.4 | TOL_RS06670 or TOL_RS12920 | -
L-phenylalanine:NAD+ oxidoreductase (deaminating) | H2O + NAD(+) + L-phenylalanine <-> H(+) + NADH(2-) + NH4(+) + keto-phenylpyruvate | intracellular | 1.4.1.20, 1.4.1.9 | TOL_RS10880 or hisC or hisC | -
(S)-3-hydroxyacyl-CoA:NAD+ oxidoreductase | H(+) + NADH(2-) + 3-oxoadipyl-CoA(5-) <-> 3-hydroxyadipyl-CoA + NAD(+) | intracellular | 1.1.1.157, 1.1.1.35 | TOL_RS19390 or fadB | -
(3S)-3-hydroxyacyl-CoA hydro-lyase | H2O + 2,3-didehydroadipoyl-CoA <-> 3-hydroxyadipyl-CoA | intracellular | 4.2.1.17 | TOL_RS19390 or fadB | -
L-Phenylalanine:oxygen oxidoreductase (deaminating) | H2O + dioxygen + L-phenylalanine <-> NH4(+) + keto-phenylpyruvate + hydrogen peroxide | intracellular | 1.4.3.2 | TOL_RS10880 or hisC or hisC | -
L-Phenylalanine:2-oxoglutarate aminotransferase | 2-oxoglutarate + L-phenylalanine <-> keto-phenylpyruvate + L-glutamate | intracellular | 2.6.1.1, 2.6.1.24, 2.6.1.42, 2.6.1.5, 2.6.1.57, 2.6.1.58, 2.6.1.60, 2.6.1.7, 2.6.1.9 | hisC or hisC or TOL_RS10880 | -
L-phenylalanine:pyruvate aminotransferase | pyruvate + L-phenylalanine <-> keto-phenylpyruvate + L-alanine zwitterion | intracellular | 2.6.1.58 | TOL_RS10880 or hisC or hisC | -
N-Benzoylglycine amidohydrolase | benzoate + glycine <-> N-benzoylglycine + H2O | intracellular | 3.5.1.32 | doeB2 | -
L-Phenylalanine:oxygen 2-oxidoreductase (decarboxylating) | dioxygen + L-phenylalanine <-> CO(2) + 2-phenylacetamide | intracellular | 1.11.1.21, 1.11.1.7 | katG | -